One subsystem of nvulgaris (SophiaSantos/DesignOptimizationMicrobialCommunities), a genome-scale metabolic model of an organism or community that the file does not name: 11 reactions.
The model file names no subsystems; reactions are grouped by the subsystem or pathway that their identifiers have in BiGG, VMH, KEGG or MetaCyc, so a group may be only a fragment of its pathway.

1. (S)-3-Hydroxybutanoyl-CoA<=>Crotonoyl-CoA+H2O
   3hbcoa (S)-3-Hydroxybutanoyl-CoA <-> H2O + b2coa Crotonoyl-CoA  (CYTOPLASMIC)

2. Butanoyl-CoA+FAD<=>FADH2+Crotonoyl-CoA
   fad FAD + btcoa Butanoyl-CoA <-> b2coa Crotonoyl-CoA + fadh2 FADH2  (CYTOPLASMIC)

3. Octanoyl-CoA+FAD<=>trans-Oct-2-enoyl-CoA+FADH2
   fad FAD + occoa Octanoyl-CoA <-> oc2coa trans-Oct-2-enoyl-CoA + fadh2 FADH2  (CYTOPLASMIC)

4. Palmitoyl-CoA+FAD<=>trans-Hexadec-2-enoyl-CoA+FADH2
   fad FAD + pmtcoa Palmitoyl-CoA <-> hdd2coa trans-Hexadec-2-enoyl-CoA + fadh2 FADH2  (CYTOPLASMIC)

5. Tetradecanoyl-CoA+FAD<=>trans-Tetradec-2-enoyl-CoA+FADH2
   fad FAD + tdcoa Tetradecanoyl-CoA <-> td2coa trans-Tetradec-2-enoyl-CoA + fadh2 FADH2  (CYTOPLASMIC)

6. Decanoyl-CoA+FAD<=>trans-Dec-2-enoyl-CoA+FADH2
   fad FAD + dccoa Decanoyl-CoA <-> dc2coa trans-Dec-2-enoyl-CoA + fadh2 FADH2  (CYTOPLASMIC)

7. Hexanoyl-CoA+FAD<=>trans-Hex-2-enoyl-CoA+FADH2
   fad FAD + C05270 Hexanoyl-CoA <-> hx2coa trans-Hex-2-enoyl-CoA + fadh2 FADH2  (CYTOPLASMIC)

8. Lauroyl-CoA+FAD<=>2-trans-Dodecenoyl-CoA+FADH2
   fad FAD + ddcacoa Lauroyl-CoA <-> fadh2 FADH2 + dd2coa 2-trans-Dodecenoyl-CoA  (CYTOPLASMIC)

9. 2Acetyl-CoA<=>CoA+Acetoacetyl-CoA
   2 accoa Acetyl-CoA <-> aacoa Acetoacetyl-CoA + coa CoA  (CYTOPLASMIC)

10. (S)-3-Hydroxybutanoyl-CoA+NAD+<=>Acetoacetyl-CoA+NADH+H+
   3hbcoa (S)-3-Hydroxybutanoyl-CoA + nad NAD+ <-> aacoa Acetoacetyl-CoA + nadh NADH + h H+  (CYTOPLASMIC)

11. Aldehyde+NAD++H2O<=>Fattyacid+NADH+H+
   C00071 Aldehyde CHO(P1C9H16N2O6) + nad NAD+ + H2O <-> C00162_Fatty acid_CHO2(P1C9H16N2O6) + nadh NADH + h H+  (CYTOPLASMIC)

Subsystem: Fatty Acid Degradation